1262966.0 (lanl/friendlyNets): Pyrimidine metabolism
Organism: Candidatus Apopatosoma intestinale
47 reactions and 16 genes.
The model file names no subsystems; reactions are grouped by the subsystem or pathway that their identifiers have in BiGG, VMH, KEGG or MetaCyc, so a group may be only a fragment of its pathway.

reaction | equation | compartment | EC | gene rule | PMID
rxn00364_c0: ATP:CMP phosphotransferase | ATP + CMP + H+ ⇌ ADP + CDP | cytosol | 2.7.4.14, 2.7.4.25 | CCZ20176.1 or CCZ19823.1 | -
rxn00409_c0: ATP:CDP phosphotransferase | ATP + CDP → ADP + CTP | cytosol | 2.7.4.6 | - | -
rxn05235_c0: 2'-Deoxyuridine 5'-triphosphate:oxydized-thioredoxin 2'-oxidoreductase | trdrd + CTP → trdox + H2O + dCTP | cytosol | 1.17.4.2 | CCZ21036.1 | -
rxn01705_c0: dCTP:cytidine 5'-phosphotransferase | dCTP + Cytidine ⇌ CMP + H+ + dCDP | cytosol | 2.7.1.48 | CCZ21173.1 | -
rxn01219_c0: ATP:dCMP phosphotransferase | dCMP + ATP + H+ ⇌ dCDP + ADP | cytosol | 2.7.4.14, 2.7.4.25 | CCZ20176.1 or CCZ19823.1 | -
rxn01674_c0: dCTP:uridine 5'-phosphotransferase | Uridine + dCTP ⇌ H+ + UMP + dCDP | cytosol | 2.7.1.48 | CCZ21173.1 | -
rxn01129_c0: dATP:uridine 5'-phosphotransferase | dATP + Uridine ⇌ UMP + dADP + H+ | cytosol | 2.7.1.48 | CCZ21173.1 | -
rxn00708_c0: Uridine 5'-monophosphate phosphohydrolase | H2O + UMP → Phosphate + Uridine | cytosol | 3.1.3.5 | CCZ21137.1 | -
rxn01516_c0: dTTP:uridine 5'-phosphotransferase | TTP + Uridine → dTDP + H+ + UMP | cytosol | 2.7.1.48 | CCZ21173.1 | -
rxn01370_c0: dGTP:uridine 5'-phosphotransferase | dGTP + Uridine ⇌ H+ + UMP + dGDP | cytosol | 2.7.1.48 | CCZ21173.1 | -
rxn00119_c0: ATP:UMP phosphotransferase | ATP + H+ + UMP ⇌ ADP + UDP | cytosol | 2.7.4.14, 2.7.4.22, 2.7.4.4 | CCZ21083.1 | -
rxn01679_c0: dUTP:uridine 5'-phosphotransferase | Uridine + dUTP ⇌ H+ + UMP + dUDP | cytosol | 2.7.1.48 | CCZ21173.1 | -
rxn00715_c0: ITP:uridine 5'-phosphotransferase | ITP + Uridine ⇌ H+ + IDP + UMP | cytosol | 2.7.1.48 | CCZ21173.1 | -
rxn00707_c0: ITP:cytidine 5'-phosphotransferase | ITP + Cytidine ⇌ IDP + CMP + H+ | cytosol | 2.7.1.48 | CCZ21173.1 | -
rxn01706_c0: dUTP:cytidine 5'-phosphotransferase | dUTP + Cytidine ⇌ dUDP + CMP + H+ | cytosol | 2.7.1.48 | CCZ21173.1 | -
rxn01517_c0: ATP:dUMP phosphotransferase | ATP + H+ + dUMP ⇌ ADP + dUDP | cytosol | 2.7.4.4, 2.7.4.9 | CCZ20641.1 | -
rxn01510_c0: dGTP:cytidine 5'-phosphotransferase | dGTP + Cytidine ⇌ CMP + H+ + dGDP | cytosol | 2.7.1.48 | CCZ21173.1 | -
rxn01513_c0: ATP:dTMP phosphotransferase | ATP + H+ + dTMP ⇌ ADP + dTDP | cytosol | 2.7.4.12, 2.7.4.13, 2.7.4.9 | CCZ20641.1 | -
rxn01512_c0: ATP:dTDP phosphotransferase | ATP + dTDP → ADP + TTP | cytosol | 2.7.4.6 | - | -
rxn01515_c0: dTTP:cytidine 5'-phosphotransferase | TTP + Cytidine → CMP + H+ + dTDP | cytosol | 2.7.1.48 | CCZ21173.1 | -
rxn00712_c0: UTP:uridine 5'-phosphotransferase | UTP + Uridine → UDP + H+ + UMP | cytosol | 2.7.1.48 | CCZ21173.1 | -
rxn01366_c0: Uridine:phosphate alpha-D-ribosyltransferase | Phosphate + Uridine ⇌ Uracil + Ribose 1-phosphate | cytosol | 2.4.2.2, 2.4.2.3 | CCZ21174.1 | -
rxn00711_c0: UMP:diphosphate phospho-alpha-D-ribosyltransferase | Uracil + PRPP → PPi + H+ + UMP | cytosol | 2.4.2.9 | CCZ20156.1 and CCZ21110.1 | -
rxn01799_c0: deoxyuridine:orthophosphate 2-deoxy-D-ribosyltransferase | Phosphate + Deoxyuridine ⇌ Uracil + deoxyribose-1-phosphate | cytosol | 2.4.2.1, 2.4.2.23, 2.4.2.3 | CCZ21179.1 or CCZ21174.1 | -
rxn01146_c0: thymidine:phosphate deoxy-alpha-D-ribosyltransferase | Thymidine + Phosphate ⇌ Thymine + deoxyribose-1-phosphate | cytosol | 2.4.2.2, 2.4.2.4 | CCZ21174.1 | -
rxn01648_c0: Cytidine:orthophosphate alpha-D-ribosyltransferase | Phosphate + Cytidine ⇌ Cytosine + Ribose 1-phosphate | cytosol | 2.4.2.2 | CCZ21174.1 | -
rxn00713_c0: GTP:uridine 5'-phosphotransferase | GTP + Uridine → GDP + H+ + UMP | cytosol | 2.7.1.48 | CCZ21173.1 | -
rxn00709_c0: ATP:uridine 5'-phosphotransferase | ATP + Uridine → ADP + H+ + UMP | cytosol | 2.7.1.48 | CCZ21173.1 | -
rxn01128_c0: dATP:cytidine 5'-phosphotransferase | dATP + Cytidine ⇌ CMP + H+ + dADP | cytosol | 2.7.1.48 | CCZ21173.1 | -
rxn05289_c0: NADPH:oxidized-thioredoxin oxidoreductase | NADPH + H+ + trdox → NADP + trdrd | cytosol | 1.6.4.5, 1.8.1.9 | - | -
rxn05236_c0: 2'-Deoxyuridine 5'-triphosphate:oxydized-thioredoxin 2'-oxidoreductase | UTP + trdrd → H2O + dUTP + trdox | cytosol | 1.17.4.2 | CCZ21036.1 | -
rxn01519_c0: dUTP nucleotidohydrolase | H2O + dUTP → PPi + 2 H+ + dUMP | cytosol | 3.6.1.19, 3.6.1.23 | CCZ20492.1 | -
rxn01521_c0: 2'-Deoxyuridine 5'-monophosphate phosphohydrolase | H2O + dUMP → Phosphate + Deoxyuridine | cytosol | 3.1.3.5 | CCZ21137.1 or CCZ21137.1 | -
rxn01518_c0: ATP:deoxyuridine 5'-phosphotransferase | Deoxyuridine + ATP → ADP + H+ + dUMP | cytosol | 2.7.1.21 | CCZ20680.1 | -
rxn01218_c0: 2'-Deoxycytidine 5'-monophosphate phosphohydrolase | H2O + dCMP → Deoxycytidine + Phosphate | cytosol | 3.1.3.-, 3.1.3.5 | CCZ21137.1 | -
rxn01800_c0: Deoxycytidine aminohydrolase | H2O + H+ + Deoxycytidine → NH3 + Deoxyuridine | cytosol | 3.5.4.14, 3.5.4.5 | CCZ21109.1 | -
rxn01217_c0: dCMP aminohydrolase | H2O + H+ + dCMP → dUMP + NH3 | cytosol | 3.5.4.12 | CCZ20671.1 | -
rxn00363_c0: Cytidine-5'-monophosphate phosphohydrolase | H2O + CMP → Phosphate + Cytidine | cytosol | 3.1.3.5, 3.1.3.91 | CCZ21137.1 | -
rxn00369_c0: GTP:cytidine 5'-phosphotransferase | GTP + Cytidine → GDP + CMP + H+ | cytosol | 2.7.1.-, 2.7.1.48 | CCZ21173.1 | -
rxn00365_c0: ATP:cytidine 5'-phosphotransferase | ATP + Cytidine → ADP + CMP + H+ | cytosol | 2.7.1.-, 2.7.1.213, 2.7.1.48 | CCZ21173.1 | -
rxn00368_c0: UTP:cytidine 5'-phosphotransferase | UTP + Cytidine → UDP + CMP + H+ | cytosol | 2.7.1.48 | CCZ21173.1 | -
rxn01368_c0: Cytidine aminohydrolase | H2O + H+ + Cytidine → NH3 + Uridine | cytosol | 3.5.4.5 | CCZ21109.1 | -
rxn00117_c0: ATP:UDP phosphotransferase | ATP + UDP → ADP + UTP | cytosol | 2.7.4.6 | - | -
rxn00412_c0: UTP:L-glutamine amido-ligase (ADP-forming) | H2O + ATP + L-Glutamine + UTP → ADP + Phosphate + L-Glutamate + CTP + 2 H+ | cytosol | 6.3.4.2 | CCZ20781.1 | -
rxn00410_c0: UTP:ammonia ligase(ADP-forming) | ATP + NH3 + UTP → ADP + Phosphate + CTP + 2 H+ | cytosol | 6.3.4.2 | CCZ20781.1 | -
rxn01145_c0: Thymidylate 5'-phosphohydrolase | dTMP + H2O → Phosphate + Thymidine | cytosol | 3.1.3.35, 3.1.3.5 | CCZ21137.1 | -
rxn01143_c0: ATP:thymidine 5'-phosphotransferase | ATP + Thymidine → ADP + H+ + dTMP | cytosol | 2.7.1.21 | CCZ20680.1 | -